output_orthofinder_from_LF82 (PaulineGHG/aucomana): L-histidine biosynthesis
Organism: an organism or community that the file does not name
5 reactions and 5 genes.

1. ATP phosphoribosyltransferase
   1-(5-phospho-β-D-ribosyl)-ATP + diphosphate <=> ATP + 5-phospho-α-D-ribose 1-diphosphate  (cytosol)
   Genes: ECIAI1_2089

2. Imidazole glycerol phosphate synthase
   phosphoribulosylformimino-AICAR-phosphate + L-glutamine => H+ + L-glutamate + D-erythro-1-(imidazol-4-yl)-glycerol 3-phosphate + 5-amino-1-(5-phospho-D-ribosyl)imidazole-4-carboxamide  (cytosol)
   Genes: (ECIAI1_2095) or (ECIAI1_2093)

3. Histidinol-phosphate aminotransferase
   L-histidinol phosphate + 2-oxoglutarate <=> 3-(imidazol-4-yl)-2-oxopropyl phosphate + L-glutamate  (cytosol)
   Genes: ECIAI1_2091

4. Histidinol dehydrogenase
   histidinol + NAD+ <=> H+ + histidinal + NADH  (cytosol)
   Genes: ECIAI1_2090

5. Histidinol dehydrogenase
   histidinal + H2O + NAD+ => 2 H+ + L-histidine + NADH  (cytosol)
   Genes: ECIAI1_2090